Soybean_GSMM (LucianaMartins26/DielModels): choline biosynthesis II
Organism: an organism or community that the file does not name
3 reactions.
The model file names no subsystems; reactions are grouped by the subsystem or pathway that their identifiers have in BiGG, VMH, KEGG or MetaCyc, so a group may be only a fragment of its pathway.

1. RXN-5761
   ethanolamine + S-adenosyl-L-methionine -> S-adenosyl-L-homocysteine + N-monomethylethanolamine + H+  (cytosol)

2. RXN-5762
   N-monomethylethanolamine + S-adenosyl-L-methionine -> S-adenosyl-L-homocysteine + N-dimethylethanolamine + H+  (cytosol)

3. RXN-5763
   N-dimethylethanolamine + S-adenosyl-L-methionine -> S-adenosyl-L-homocysteine + choline + H+  (cytosol)